One subsystem of Path2Models BMID000000142338, a genome-scale metabolic model of Escherichia coli (strain B / BL21-DE3): 34 reactions and 65 genes.
The model assigns no subsystems; reactions are grouped by the KEGG pathway of their KEGG reaction, so a group may be only a fragment of its pathway. Arrows are two-way because the pipeline did not curate directions.

1. ATP:L-aspartate 4-phosphotransferase, EC 2.7.2.4
   ATP + L-aspartate(1-) <-> 4-phosphonato-L-aspartic acid(2-) + ADP  (intracellular)
   Genes: ECD_00002 or ECD_03826 or ECD_03896 or MetaCyc_GIYE_2_MONOMER or MetaCyc_GIYE_3862_MONOMER or MetaCyc_GIYE_3944_MONOMER

2. L-Aspartate-4-semialdehyde:NADP+ oxidoreductase (phosphorylating), EC 1.2.1.11
   H(+) + 4-phosphonato-L-aspartic acid(2-) + NADPH <-> L-aspartate 4-semialdehyde + NADP(+) + phosphate  (intracellular)
   Genes: ECD_03285 or MetaCyc_GIYE_3305_MONOMER

3. L-Homoserine:NAD+ oxidoreductase, EC 1.1.1.3
   H(+) + NADH(2-) + L-aspartate 4-semialdehyde <-> L-homoserine zwitterion + NAD(+)  (intracellular)
   Genes: ECD_00002 or ECD_03826

4. ATP:L-homoserine O-phosphotransferase, EC 2.7.1.39
   H(+) + O-phosphonato-L-homoserine(2-) + ADP <-> ATP + L-homoserine zwitterion  (intracellular)
   Genes: ECD_00003 or MetaCyc_GIYE_3_MONOMER

5. L-homoserine:NADP+ oxidoreductase, EC 1.1.1.3
   H(+) + L-aspartate 4-semialdehyde + NADPH <-> L-homoserine zwitterion + NADP(+)  (intracellular)
   Genes: ECD_00002 or ECD_03826 or MetaCyc_GIYE_2_MONOMER

6. D-Glycerate:NADP+ 2-oxidoreductase, EC 1.1.1.79, 1.1.1.81, 1.1.1.92
   H(+) + 3-hydroxypyruvate + NADPH <-> D-glycerate + NADP(+)  (intracellular)
   Genes: ECD_01030 or MetaCyc_GIYE_1063_MONOMER

7. ATP:(R)-glycerate 3-phosphotransferase, EC 2.7.1.31
   H(+) + 3-phospho-D-glycerate + ADP <-> D-glycerate + ATP  (intracellular)
   Genes: ECD_00464 or ECD_02989 or MetaCyc_GIYE_472_MONOMER

8. D-Glycerate:NAD+ 2-oxidoreductase, EC 1.1.1.26, 1.1.1.29, 1.1.1.79, 1.1.1.81
   H(+) + NADH(2-) + 3-hydroxypyruvate <-> D-glycerate + NAD(+)  (intracellular)
   Genes: ECD_01030

9. ATP:(R)-glycerate 2-phosphotransferase, EC 2.7.1.165, 2.7.1.31
   H(+) + 2-phospho-D-glycerate + ADP <-> D-glycerate + ATP  (intracellular)
   Genes: MetaCyc_GIYE_3000_MONOMER

10. 3-Phospho-D-glycerate:NAD+ 2-oxidoreductase, EC 1.1.1.95
   H(+) + NADH(2-) + 3-phospho-hydroxypyruvate <-> 3-phospho-D-glycerate + NAD(+)  (intracellular)
   Genes: ECD_02744 or MetaCyc_GIYE_2765_MONOMER

11. 2-Phospho-D-glycerate 2,3-phosphomutase, EC 5.4.2.1, 5.4.2.4
   3-phospho-D-glycerate <-> 2-phospho-D-glycerate  (intracellular)
   Genes: ECD_00708 or ECD_03470 or ECD_04271 or MetaCyc_GIYE_3491_MONOMER or MetaCyc_GIYE_715_MONOMER or MetaCyc_GIYE_4329_MONOMER

12. L-threonine:NAD+ oxidoreductase, EC 1.1.1.103
   2 H(+) + NADH(2-) + L-2-amino-3-oxobutanoate <-> L-threonine zwitterion + NAD(+)  (intracellular)
   Genes: ECD_03474 or MetaCyc_GIYE_3495_MONOMER

13. dihydrolipoylprotein:NAD+ oxidoreductase, EC 1.8.1.4
   H(+) + NADH(2-) + lipoylprotein <-> dihydrolipoylprotein + NAD(+)  (intracellular)
   Genes: ECD_00115

14. S-aminomethyldihydrolipoylprotein:(6S)-tetrahydrofolate aminomethyltransferase (ammonia-forming), EC 2.1.2.10
   NH4(+) + dihydrolipoylprotein + (6R)-5,10-methylenetetrahydrofolate <-> (6S)-5,6,7,8-tetrahydrofolate + S(8)-aminomethyldihydrolipoylprotein  (intracellular)
   Genes: ECD_02737 or ECD_02443

15. glycine:lipoylprotein oxidoreductase (decarboxylating and acceptor-aminomethylating), EC 1.4.4.2
   CO(2) + S(8)-aminomethyldihydrolipoylprotein <-> glycine + lipoylprotein  (intracellular)
   Genes: ECD_02735

16. L-Allothreonine acetaldehyde-lyase, EC 4.1.2.48, 4.1.2.49, 4.1.2.5
   glycine + acetaldehyde <-> L-allothreonine zwitterion  (intracellular)
   Genes: ECD_00875

17. 5,10-Methylenetetrahydrofolate:glycine hydroxymethyltransferase, EC 2.1.2.1
   (6R)-5,10-methylenetetrahydrofolate + H2O + glycine <-> L-serine + (6S)-5,6,7,8-tetrahydrofolate  (intracellular)
   Genes: ECD_02443 or ECD_02737 or MetaCyc_GIYE_2450_MONOMER

18. O-phospho-L-serine phosphohydrolase, EC 3.1.3.2, 3.1.3.26, 3.1.3.3, 3.1.3.8
   H2O + O-phospho-L-serine <-> L-serine + phosphate  (intracellular)
   Genes: ECD_04264 or MetaCyc_GIYE_4322_MONOMER

19. L-serine ammonia-lyase, EC 4.2.1.13, 4.3.1.15, 4.3.1.17, 4.3.1.19
   NH4(+) + pyruvate <-> L-serine  (intracellular)
   Genes: ECD_01784 or ECD_02642 or ECD_02979 or ECD_02984 or ECD_03650 or MetaCyc_GIYE_2990_MONOMER or MetaCyc_GIYE_1800_MONOMER or MetaCyc_GIYE_2656_MONOMER

20. CDP-diacylglycerol:L-serine 3-phosphatidyltransferase, EC 2.7.8.8
   H(+) + CMP + 3-sn-phosphatidyl-L-serine <-> a CDP-diacylglycerol + L-serine  (intracellular)
   Genes: ECD_02479 or MetaCyc_GIYE_2486_MONOMER

21. L-serine hydro-lyase [adding 1-C-(indol-3-yl)glycerol 3-phosphate; L-tryptophan and glyceraldehyde-3-phosphate-forming], EC 4.2.1.20
   H2O + D-glyceraldehyde 3-phosphate + L-tryptophan zwitterion <-> L-serine + (1S,2R)-1-C-(indol-3-yl)glycerol 3-phosphate(2-)  (intracellular)
   Genes: ECD_01234 or ECD_01235 or MetaCyc_GIYE_1268_MONOMER or MetaCyc_GIYE_1269_MONOMER

22. L-Serine:glyoxylate aminotransferase, EC 2.6.1.45
   L-serine + glyoxylate <-> glycine + 3-hydroxypyruvate  (intracellular)
   Genes: ECD_02443

23. L-threonine acetaldehyde-lyase (glycine-forming), EC 4.1.2.48, 4.1.2.5
   glycine + acetaldehyde <-> L-threonine zwitterion  (intracellular)
   Genes: ECD_00875

24. L-threonine ammonia-lyase (2-oxobutanoate-forming), EC 4.3.1.19
   NH4(+) + 2-oxobutanoate <-> L-threonine zwitterion  (intracellular)
   Genes: ECD_02984 or ECD_03650 or MetaCyc_GIYE_2990_MONOMER or MetaCyc_GIYE_2995_MONOMER or MetaCyc_GIYE_3677_MONOMER

25. O-phospho-L-homoserine phosphate-lyase (adding water;L-threonine-forming), EC 4.2.3.1, 4.2.99.2
   O-phosphonato-L-homoserine(2-) + H2O <-> L-threonine zwitterion + phosphate  (intracellular)
   Genes: ECD_00004 or MetaCyc_GIYE_4_MONOMER

26. Acetyl-CoA:glycine C-acetyltransferase, EC 2.3.1.29, 2.3.1.37
   H(+) + CoA + L-2-amino-3-oxobutanoate <-> acetyl-CoA(4-) + glycine  (intracellular)
   Genes: ECD_03475 or MetaCyc_GIYE_3496_MONOMER

27. serine racemase, EC 5.1.1.10, 5.1.1.18
   L-serine <-> D-serine zwitterion  (intracellular)

28. D-serine ammonia-lyase, EC 4.3.1.18
   NH4(+) + pyruvate <-> D-serine zwitterion  (intracellular)
   Genes: ECD_02276 or MetaCyc_GIYE_2275_MONOMER

29. R08557, EC 1.1.1.-, 1.1.1.1, 1.1.99.1
   H(+) + NADH(2-) + betaine aldehyde <-> NAD(+) + choline  (intracellular)
   Genes: MetaCyc_GIYE_1469_MONOMER

30. choline:acceptor 1-oxidoreductase, EC 1.1.99.1
   choline + an oxidized electron acceptor <-> AH2 + betaine aldehyde  (intracellular)
   Genes: MetaCyc_GIYE_275_MONOMER

31. p-cumic alcohol:NAD+ oxidoreductase, EC 1.2.1.3, 1.2.1.8
   H2O + betaine aldehyde + NAD(+) <-> 2 H(+) + NADH(2-) + betaine  (intracellular)
   Genes: MetaCyc_GIYE_276_MONOMER

32. Trimethylaminoacetate:L-homosysteine S-methyltransferase, EC 2.1.1.5
   homocysteine zwitterion + betaine <-> N,N-dimethylglycine zwitterion + L-methionine zwitterion  (intracellular)
   Genes: ECD_03708 or ECD_03891

33. 3-Phosphoserine:2-oxoglutarate aminotransferase, EC 2.6.1.52
   2-oxoglutarate + O-phospho-L-serine <-> 3-phospho-hydroxypyruvate + L-glutamate  (intracellular)
   Genes: ECD_00911 or MetaCyc_GIYE_942_MONOMER

34. aminoacetone:oxygen oxidoreductase(deaminating), EC 1.4.3.21, 1.4.3.4
   NH4(+) + hydrogen peroxide + methylglyoxal <-> ammonioacetone + H2O + dioxygen  (intracellular)
   Genes: ECD_01358 or MetaCyc_GIYE_1391_MONOMER

Genes: ECD_00708, ECD_03470, ECD_04271, MetaCyc_GIYE_3491_MONOMER, MetaCyc_GIYE_715_MONOMER, MetaCyc_GIYE_4329_MONOMER, ECD_00464, ECD_02989, MetaCyc_GIYE_472_MONOMER, ECD_02744, MetaCyc_GIYE_2765_MONOMER, ECD_00875, ECD_00002, ECD_03826, ECD_03896, MetaCyc_GIYE_2_MONOMER, MetaCyc_GIYE_3862_MONOMER, MetaCyc_GIYE_3944_MONOMER, ECD_00911, MetaCyc_GIYE_942_MONOMER, ECD_04264, MetaCyc_GIYE_4322_MONOMER, ECD_02443, ECD_02737, MetaCyc_GIYE_2450_MONOMER, ECD_02984, ECD_03650, MetaCyc_GIYE_2990_MONOMER, MetaCyc_GIYE_2995_MONOMER, MetaCyc_GIYE_3677_MONOMER, ECD_00004, MetaCyc_GIYE_4_MONOMER, ECD_03474, MetaCyc_GIYE_3495_MONOMER, ECD_03475, MetaCyc_GIYE_3496_MONOMER, ECD_03285, MetaCyc_GIYE_3305_MONOMER, ECD_01784, ECD_02642, ECD_02979, MetaCyc_GIYE_1800_MONOMER, MetaCyc_GIYE_2656_MONOMER, ECD_00003, MetaCyc_GIYE_3_MONOMER, ECD_02735, ECD_02276, MetaCyc_GIYE_2275_MONOMER, ECD_01030, MetaCyc_GIYE_1063_MONOMER, ECD_01358, MetaCyc_GIYE_1391_MONOMER, ECD_00115, ECD_02479, MetaCyc_GIYE_2486_MONOMER, ECD_01234, ECD_01235, MetaCyc_GIYE_1268_MONOMER, MetaCyc_GIYE_1269_MONOMER, ECD_03708, ECD_03891, MetaCyc_GIYE_1469_MONOMER, MetaCyc_GIYE_3000_MONOMER, MetaCyc_GIYE_276_MONOMER, MetaCyc_GIYE_275_MONOMER

Subsystem: Glycine, serine and threonine metabolism